A KEGG organism pathway
Organism: Streptomyces sp. VN1 (Prokaryotes > Bacteria > Actinomycetota > Streptomyces)
Genes are placed on KEGG's reference pathway by orthology. The organism may not use every step.
Only part of this genome's gene assignments is listed here. (part 2 of 4)

Reaction sequence 19 (genes listed for only part of it)
6. New starting compound: Dimethylbenzimidazole <=> N1-(5-Phospho-alpha-D-ribosyl)-5,6-dimethylbenzimidazole. Nicotinate D-ribonucleotide + Dimethylbenzimidazole <=> Nicotinate + N1-(5-Phospho-alpha-D-ribosyl)-5,6-dimethylbenzimidazole + H+ (R04148, EC 2.4.2.21). Catalysed by nicotinate-nucleotide--dimethylbenzimidazole phosphoribosyltransferase: cobT (EZV63_06010), cobT (EZV63_09030).
7. N1-(5-Phospho-alpha-D-ribosyl)-5,6-dimethylbenzimidazole <=> alpha-Ribazole. Reaction R04594.
8. Adenosine-GDP-cobinamide + alpha-Ribazole <=> Cobamide coenzyme. Cobamide coenzyme + GMP <=> Adenosine-GDP-cobinamide + alpha-Ribazole (R05223, EC 2.7.8.26). Catalysed by adenosylcobinamide-GDP ribazoletransferase: EZV63_09035.

Reaction sequence 20 (genes listed for only part of it)
1. L-Glutamyl-tRNA(Glu) <=> (S)-4-Amino-5-oxopentanoate. Reaction R04109.
2. (S)-4-Amino-5-oxopentanoate <=> 5-Aminolevulinate. 5-Aminolevulinate <=> (S)-4-Amino-5-oxopentanoate (R02272, EC 5.4.3.8). Catalysed by glutamate-1-semialdehyde 2,1-aminomutase: hemL (EZV63_20655).
3. 5-Aminolevulinate <=> Porphobilinogen. 2 5-Aminolevulinate <=> Porphobilinogen + 2 H2O (R00036, EC 4.2.1.24). Catalysed by porphobilinogen synthase: hemB (EZV63_20335).
4. Porphobilinogen <=> Hydroxymethylbilane. 4 Porphobilinogen + H2O <=> Hydroxymethylbilane + 4 Ammonia (R00084, EC 2.5.1.61). Catalysed by hydroxymethylbilane synthase: hemC (EZV63_02480), hemC (EZV63_20310).
5. Hydroxymethylbilane <=> Uroporphyrinogen III. Reaction R03165.
6. Uroporphyrinogen III <=> Precorrin 2. 2 S-Adenosyl-L-methionine + Uroporphyrinogen III <=> 2 S-Adenosyl-L-homocysteine + Precorrin 2 (R03194, EC 2.1.1.107). Catalysed by uroporphyrin-III C-methyltransferase / precorrin-2 dehydrogenase / sirohydrochlorin ferrochelatase: cobA (EZV63_06005).
7. Precorrin 2 <=> Sirohydrochlorin. Precorrin 2 + NAD+ <=> Sirohydrochlorin + NADH + H+ (R03947, EC 1.3.1.76). Catalysed by uroporphyrin-III C-methyltransferase / precorrin-2 dehydrogenase / sirohydrochlorin ferrochelatase: cobA.
8. Sirohydrochlorin <=> Siroheme. Siroheme + 2 H+ <=> Fe2+ + Sirohydrochlorin (R02864, EC 4.99.1.4). Catalysed by uroporphyrin-III C-methyltransferase / precorrin-2 dehydrogenase / sirohydrochlorin ferrochelatase: cobA.

Reaction sequence 21 (genes listed for only part of it)
1. L-Glutamate <=> L-Glutamyl-tRNA(Glu). Reaction R05578.
2. L-Glutamyl-tRNA(Glu) <=> (S)-4-Amino-5-oxopentanoate. Reaction R04109.
3. (S)-4-Amino-5-oxopentanoate <=> 5-Aminolevulinate. Reaction R02272 (hemL), as in step 2 of reaction sequence 20.
4. 5-Aminolevulinate <=> Porphobilinogen. Reaction R00036 (hemB), as in step 3 of reaction sequence 20.
5. Porphobilinogen <=> Hydroxymethylbilane. Reaction R00084 (hemC), as in step 4 of reaction sequence 20.
6. Hydroxymethylbilane <=> Uroporphyrinogen III. Reaction R03165.
7. Uroporphyrinogen III <=> Coproporphyrinogen III. Uroporphyrinogen III <=> Coproporphyrinogen III + 4 CO2 (R03197, EC 4.1.1.37). Catalysed by uroporphyrinogen decarboxylase: hemE (EZV63_28390).
8. Coproporphyrinogen III <=> Protoporphyrinogen IX. Reaction R03220 or R06895.
9. Protoporphyrinogen IX <=> Protoporphyrin. Protoporphyrinogen IX + 3 Oxygen <=> Protoporphyrin + 3 Hydrogen peroxide (R03222, EC 1.3.3.4). Catalysed by protoporphyrinogen/coproporphyrinogen III oxidase: hemG (EZV63_28480).
10. Protoporphyrin <=> Heme. Reaction R00310.

Reaction sequence 22 (genes listed for only part of it)
1. 5-Amino-6-(1-D-ribitylamino)uracil <=> 5-Amino-5-(4-hydroxybenzyl)-6-(D-ribitylimino)-5,6-dihydrouracil. 5-Amino-6-(1-D-ribitylamino)uracil + L-Tyrosine + S-Adenosyl-L-methionine <=> 5-Amino-5-(4-hydroxybenzyl)-6-(D-ribitylimino)-5,6-dihydrouracil + Iminoglycine + L-Methionine + 5'-Deoxyadenosine (R12161, EC 2.5.1.147). Catalysed by FO synthase: EZV63_14675.
2. 5-Amino-5-(4-hydroxybenzyl)-6-(D-ribitylimino)-5,6-dihydrouracil <=> 7,8-Didemethyl-8-hydroxy-5-deazariboflavin. 5-Amino-5-(4-hydroxybenzyl)-6-(D-ribitylimino)-5,6-dihydrouracil + S-Adenosyl-L-methionine <=> 7,8-Didemethyl-8-hydroxy-5-deazariboflavin + Ammonia + L-Methionine + 5'-Deoxyadenosine (R12162, EC 4.3.1.32). Catalysed by FO synthase: EZV63_14675.
3. New starting compound: (2S)-2-Phospholactate <=> (2S)-Lactyl-2-diphospho-5'-guanosine. (2S)-2-Phospholactate + GTP <=> (2S)-Lactyl-2-diphospho-5'-guanosine + Diphosphate (R09397, EC 2.7.7.68). Catalysed by 2-phospho-L-lactate/phosphoenolpyruvate guanylyltransferase: cofC (EZV63_25990).
4. (2S)-Lactyl-2-diphospho-5'-guanosine + 7,8-Didemethyl-8-hydroxy-5-deazariboflavin <=> Coenzyme F420-0. 7,8-Didemethyl-8-hydroxy-5-deazariboflavin + (2S)-Lactyl-2-diphospho-5'-guanosine <=> Coenzyme F420-0 + GMP (R09398, EC 2.7.8.28). Catalysed by LPPG:FO 2-phospho-L-lactate transferase: EZV63_13580.
5. Coenzyme F420-0 <=> Coenzyme F420-1. Reaction R09399.
6. Coenzyme F420-1 <=> Coenzyme F420. Reaction R09400.

Reaction sequence 23 (genes listed for only part of it)
1. D-Glucose 1-phosphate <=> ADP-glucose. ATP + D-Glucose 1-phosphate <=> Diphosphate + ADP-glucose (R00948, EC 2.7.7.27). Catalysed by glucose-1-phosphate adenylyltransferase: glgC (EZV63_33055).
2. ADP-glucose <=> Amylose. Reaction R02421.
3. Amylose <=> Starch (R02110, EC 2.4.1.18). Catalysed by 1,4-alpha-glucan branching enzyme: glgB (EZV63_02535).
4. Starch <=> Maltodextrin. Starch + n H2O <=> (n+1) Maltodextrin (R11261, EC 3.2.1.68). Catalysed by isoamylase: glgX (EZV63_02505), glgX (EZV63_25435), glgX (EZV63_28770).
5. Maltodextrin <=> 1-alpha-D-[(1->4)-alpha-D-Glucosyl](n-1)-alpha-D-glucopyranoside. Reaction R01824.
6. 1-alpha-D-[(1->4)-alpha-D-Glucosyl](n-1)-alpha-D-glucopyranoside <=> alpha,alpha-Trehalose. 1-alpha-D-[(1->4)-alpha-D-Glucosyl](n-1)-alpha-D-glucopyranoside + H2O <=> alpha,alpha-Trehalose + Maltodextrin (R11256, EC 3.2.1.141). Catalysed by maltooligosyltrehalose trehalohydrolase: treZ (EZV63_28745).

Reaction sequence 24 (genes listed for only part of it)
1. Chorismate <=> 3-[(1-Carboxyvinyl)oxy]benzoate. Chorismate <=> 3-[(1-Carboxyvinyl)oxy]benzoate + H2O (R10666, EC 4.2.1.151). Catalysed by chorismate dehydratase: EZV63_20805.
2. 3-[(1-Carboxyvinyl)oxy]benzoate <=> 6-Amino-6-deoxyfutalosine. S-Adenosyl-L-methionine + 3-[(1-Carboxyvinyl)oxy]benzoate + H2O <=> 6-Amino-6-deoxyfutalosine + L-Methionine + HCO3- (R10667, EC 2.5.1.120). Catalysed by aminodeoxyfutalosine synthase: mqnE (EZV63_20745).
3. 6-Amino-6-deoxyfutalosine <=> Dehypoxanthine futalosine. Reaction R10668.
4. Dehypoxanthine futalosine <=> Cyclic dehypoxanthine futalosine. Dehypoxanthine futalosine + S-Adenosyl-L-methionine <=> Cyclic dehypoxanthine futalosine + 5'-Deoxyadenosine + L-Methionine (R08588, EC 1.21.98.1). Catalysed by cyclic dehypoxanthinyl futalosine synthase: mqnC (EZV63_21070).
5. Cyclic dehypoxanthine futalosine <=> 1,4-Dihydroxy-6-naphthoate. Reaction R08589.

Reaction sequence 25 (genes listed for only part of it)
1. L-Glutamate + L-Cysteine <=> gamma-L-Glutamyl-L-cysteine. ATP + L-Glutamate + L-Cysteine <=> ADP + Orthophosphate + gamma-L-Glutamyl-L-cysteine (R00894, EC 6.3.2.2). Catalysed by glutamate---cysteine ligase: egtA (EZV63_33310).
2. New starting compound: L-Histidine <=> Hercynine. L-Histidine + 3 S-Adenosyl-L-methionine + H+ <=> Hercynine + 3 S-Adenosyl-L-homocysteine (R01169, EC 2.1.1.44). Catalysed by L-histidine Nalpha-methyltransferase: egtD (EZV63_33295).
3. gamma-L-Glutamyl-L-cysteine + Hercynine <=> gamma-L-Glutamyl-S-(hercyn-2-yl)-L-cysteine S-oxide. Reaction R11013.
4. gamma-L-Glutamyl-S-(hercyn-2-yl)-L-cysteine S-oxide <=> S-(Hercyn-2-yl)-L-cysteine S-oxide. gamma-L-Glutamyl-S-(hercyn-2-yl)-L-cysteine S-oxide + H2O <=> S-(Hercyn-2-yl)-L-cysteine S-oxide + L-Glutamate (R11021, EC 3.5.1.118). Catalysed by gamma-glutamyl hercynylcysteine S-oxide hydrolase: egtC (EZV63_33300).
5. S-(Hercyn-2-yl)-L-cysteine S-oxide <=> Ergothioneine. Reaction R11023.

Reaction sequence 26 (genes listed for only part of it)
1. 3-Phospho-D-glycerate <=> 3-Phosphonooxypyruvate. Reaction R01513.
2. 3-Phosphonooxypyruvate <=> O-Phospho-L-serine. O-Phospho-L-serine + 2-Oxoglutarate <=> 3-Phosphonooxypyruvate + L-Glutamate (R04173, EC 2.6.1.52). Catalysed by phosphoserine aminotransferase: serC (EZV63_14995).
3. O-Phospho-L-serine <=> L-Serine. O-Phospho-L-serine + H2O <=> L-Serine + Orthophosphate (R00582, EC 3.1.3.3). Catalysed by phosphoserine phosphatase: serB (EZV63_07245).

Reaction sequence 27 (genes listed for only part of it)
1. Chorismate <=> Prephenate (R01715, EC 5.4.99.5). Catalysed by chorismate mutase: aroH (EZV63_07020).
2. Prephenate <=> Phenylpyruvate. Prephenate <=> Phenylpyruvate + H2O + CO2 (R01373, EC 4.2.1.51). Catalysed by prephenate dehydratase: pheA (EZV63_17310).
3. Phenylpyruvate <=> L-Phenylalanine. Reaction R00694.

Reaction sequence 28
1. Nitrate <=> Nitrite. Nitrite + Acceptor + H2O <=> Nitrate + Reduced acceptor (R00798, EC 1.7.99.-). Catalysed by assimilatory nitrate reductase catalytic subunit: EZV63_10615.
2. Nitrite <=> Ammonia. Ammonia + 3 NAD+ + 2 H2O <=> Nitrite + 3 NADH + 3 H+ (R00787, EC 1.7.1.15). Catalysed by nitrite reductase (NADH) large subunit: nirB (EZV63_10670); nitrite reductase (NADH) small subunit: nirD (EZV63_10675).

Further reactions
Acetoacetyl-[acp] <=> (3R)-3-Hydroxybutanoyl-[acyl-carrier protein]. (3R)-3-Hydroxybutanoyl-[acyl-carrier protein] + NADP+ <=> Acetoacetyl-[acp] + NADPH + H+ (R04533, EC 1.1.1.100). Catalysed by 3-oxoacyl-[acyl-carrier protein] reductase: EZV63_14145.
3-Oxohexanoyl-[acp] <=> (3R)-3-Hydroxyhexanoyl-[acyl-carrier protein]. (3R)-3-Hydroxyhexanoyl-[acyl-carrier protein] + NADP+ <=> 3-Oxohexanoyl-[acp] + NADPH + H+ (R04953, EC 1.1.1.100). Catalysed by 3-oxoacyl-[acyl-carrier protein] reductase: EZV63_14145.
3-Oxooctanoyl-[acp] <=> (3R)-3-Hydroxyoctanoyl-[acyl-carrier protein]. (3R)-3-Hydroxyoctanoyl-[acyl-carrier protein] + NADP+ <=> 3-Oxooctanoyl-[acp] + NADPH + H+ (R04536, EC 1.1.1.100). Catalysed by 3-oxoacyl-[acyl-carrier protein] reductase: EZV63_14145.
3-Oxodecanoyl-[acp] <=> (3R)-3-Hydroxydecanoyl-[acyl-carrier protein]. (3R)-3-Hydroxydecanoyl-[acyl-carrier protein] + NADP+ <=> 3-Oxodecanoyl-[acp] + NADPH (R04534, EC 1.1.1.100). Catalysed by 3-oxoacyl-[acyl-carrier protein] reductase: EZV63_14145.
3-Oxododecanoyl-[acp] <=> (3R)-3-Hydroxydodecanoyl-[acyl-carrier protein]. (3R)-3-Hydroxydodecanoyl-[acyl-carrier protein] + NADP+ <=> 3-Oxododecanoyl-[acp] + NADPH + H+ (R04964, EC 1.1.1.100). Catalysed by 3-oxoacyl-[acyl-carrier protein] reductase: EZV63_14145.
3-Oxotetradecanoyl-[acp] <=> (3R)-3-Hydroxytetradecanoyl-[acyl-carrier protein]. (3R)-3-Hydroxytetradecanoyl-[acyl-carrier protein] + NADP+ <=> 3-Oxotetradecanoyl-[acp] + NADPH + H+ (R04566, EC 1.1.1.100). Catalysed by 3-oxoacyl-[acyl-carrier protein] reductase: EZV63_14145.
3-Oxohexadecanoyl-[acp] <=> (3R)-3-Hydroxypalmitoyl-[acyl-carrier protein]. (3R)-3-Hydroxypalmitoyl-[acyl-carrier protein] + NADP+ <=> 3-Oxohexadecanoyl-[acp] + NADPH + H+ (R04543, EC 1.1.1.100). Catalysed by 3-oxoacyl-[acyl-carrier protein] reductase: EZV63_14145.
3-Hydroxypropionyl-CoA <=> Propenoyl-CoA. 3-Hydroxypropionyl-CoA <=> Propenoyl-CoA + H2O (R03045, EC 4.2.1.17). Catalysed by enoyl-CoA hydratase: EZV63_25455.
(S)-Methylmalonyl-CoA <=> (R)-Methylmalonyl-CoA. (R)-Methylmalonyl-CoA <=> (S)-Methylmalonyl-CoA (R02765, EC 5.1.99.1). Catalysed by methylmalonyl-CoA/ethylmalonyl-CoA epimerase: mce (EZV63_25180).
Succinate <=> Fumarate. Quinone + Succinate <=> Hydroquinone + Fumarate (R02164, EC 1.3.5.1). Catalysed by succinate dehydrogenase iron-sulfur subunit: EZV63_22590, EZV63_23565.
Long-chain trans-2-enoyl-[acyl-carrier protein] => Long-chain acyl-[acyl-carrier protein]. Long-chain acyl-[acyl-carrier protein] + NAD+ <=> Long-chain trans-2-enoyl-[acyl-carrier protein] + NADH + H+ (R13261, EC 1.3.1.118). Catalysed by meromycolic acid enoyl-[acyl-carrier protein] reductase: fabI (EZV63_07275).
Very-long-chain trans-2-enoyl-[acyl-carrier protein] => Very-long-chain acyl-[acyl-carrier protein]. Very-long-chain acyl-[acyl-carrier protein] + NAD+ <=> Very-long-chain trans-2-enoyl-[acyl-carrier protein] + NADH + H+ (R13265, EC 1.3.1.118). Catalysed by meromycolic acid enoyl-[acyl-carrier protein] reductase: fabI.
Ultra-long-chain mono-unsaturated trans-2-enoyl-[acyl-carrier protein] <=> Ultra-long-chain mono-unsaturated acyl-[acyl-carrier protein]. Ultra-long-chain mono-unsaturated acyl-[acyl-carrier protein] + NAD+ <=> Ultra-long-chain mono-unsaturated trans-2-enoyl-[acyl-carrier protein] + NADH + H+ (R13269, EC 1.3.1.118). Catalysed by meromycolic acid enoyl-[acyl-carrier protein] reductase: fabI.
Ultra-long-chain di-unsaturated trans-2-enoyl-[acyl-carrier protein] <=> Ultra-long-chain di-unsaturated acyl-[acyl-carrier protein]. Ultra-long-chain di-unsaturated acyl-[acyl-carrier protein] + NAD+ <=> Ultra-long-chain di-unsaturated trans-2-enoyl-[acyl-carrier protein] + NADH + H+ (R13273, EC 1.3.1.118). Catalysed by meromycolic acid enoyl-[acyl-carrier protein] reductase: fabI.
4-Hydroxy-2-oxopentanoate <=> Pyruvate + Acetaldehyde. Acetaldehyde + Pyruvate <=> 4-Hydroxy-2-oxopentanoate (R00750, EC 4.1.3.39). Catalysed by 4-hydroxy 2-oxovalerate aldolase: dmpG (EZV63_36825).
Acetaldehyde <=> Acetyl-CoA. Acetaldehyde + CoA + NAD+ <=> Acetyl-CoA + NADH + H+ (R00228, EC 1.2.1.10). Catalysed by acetaldehyde dehydrogenase: EZV63_36820.
3-Oxo-OPC8-CoA <=> OPC6-CoA. OPC6-CoA + Acetyl-CoA <=> CoA + 3-Oxo-OPC8-CoA (R07891, EC 2.3.1.16). Catalysed by acetyl-CoA acyltransferase: EZV63_28370.
3-Oxo-OPC6-CoA <=> OPC4-CoA. OPC4-CoA + Acetyl-CoA <=> CoA + 3-Oxo-OPC6-CoA (R07895, EC 2.3.1.16). Catalysed by acetyl-CoA acyltransferase: EZV63_28370.
3-Oxo-OPC4-CoA <=> (+)-7-Isojasmonic acid CoA. (+)-7-Isojasmonic acid CoA + Acetyl-CoA <=> CoA + 3-Oxo-OPC4-CoA (R07899, EC 2.3.1.16). Catalysed by acetyl-CoA acyltransferase: EZV63_28370.
Succinate <=> Succinyl-CoA. ATP + Succinate + CoA <=> ADP + Orthophosphate + Succinyl-CoA (R00405, EC 6.2.1.5). Catalysed by succinyl-CoA synthetase alpha subunit: sucD (EZV63_22385).
(2S)-Ethylmalonyl-CoA <=> (2R)-Ethylmalonyl-CoA (R09979, EC 5.1.99.1). Catalysed by methylmalonyl-CoA/ethylmalonyl-CoA epimerase: mce.
(2R)-Ethylmalonyl-CoA <=> (2S)-Methylsuccinyl-CoA (R09292, EC 5.4.99.63). Catalysed by ethylmalonyl-CoA mutase: EZV63_30875.
2-Oxoglutarate <=> L-Glutamate. L-Glutamate + NADP+ + H2O <=> 2-Oxoglutarate + Ammonia + NADPH + H+ (R00248, EC 1.4.1.13). Catalysed by glutamate synthase (NADPH) large chain: gltB (EZV63_08290).
3-Phospho-D-glyceroyl phosphate <=> D-Glyceraldehyde 3-phosphate. D-Glyceraldehyde 3-phosphate + Orthophosphate + NAD+ <=> 3-Phospho-D-glyceroyl phosphate + NADH + H+ (R01061, EC 1.2.1.12). Catalysed by glyceraldehyde 3-phosphate dehydrogenase (phosphorylating): gap (EZV63_07880).
D-Fructose 1,6-bisphosphate <=> D-Fructose 6-phosphate. D-Fructose 1,6-bisphosphate + H2O <=> D-Fructose 6-phosphate + Orthophosphate (R00762, EC 3.1.3.11). Catalysed by fructose-1,6-bisphosphatase II: glpX (EZV63_23430).
GTP <=> Formamidopyrimidine nucleoside triphosphate. GTP + H2O <=> Formamidopyrimidine nucleoside triphosphate (R00428, EC 3.5.4.16). Catalysed by GTP cyclohydrolase IA: folE (EZV63_19880).
Formamidopyrimidine nucleoside triphosphate <=> 2,5-Diaminopyrimidine nucleoside triphosphate. Formamidopyrimidine nucleoside triphosphate + H2O <=> 2,5-Diaminopyrimidine nucleoside triphosphate + Formate (R05046, EC 3.5.4.16). Catalysed by GTP cyclohydrolase IA: folE.
2,5-Diaminopyrimidine nucleoside triphosphate <=> 2,5-Diamino-6-(5'-triphosphoryl-3',4'-trihydroxy-2'-oxopentyl)-amino-4-oxopyrimidine (R05048, EC 3.5.4.16). Catalysed by GTP cyclohydrolase IA: folE.
2,5-Diamino-6-(5'-triphosphoryl-3',4'-trihydroxy-2'-oxopentyl)-amino-4-oxopyrimidine <=> 7,8-Dihydroneopterin 3'-triphosphate. 7,8-Dihydroneopterin 3'-triphosphate + H2O <=> 2,5-Diamino-6-(5'-triphosphoryl-3',4'-trihydroxy-2'-oxopentyl)-amino-4-oxopyrimidine (R04639, EC 3.5.4.16). Catalysed by GTP cyclohydrolase IA: folE.
7,8-Dihydroneopterin <=> 6-(Hydroxymethyl)-7,8-dihydropterin. 7,8-Dihydroneopterin <=> Glycolaldehyde + 6-(Hydroxymethyl)-7,8-dihydropterin (R03504, EC 4.1.2.25). Catalysed by 7,8-dihydroneopterin aldolase/epimerase/oxygenase: folB (EZV63_19895).
6-(Hydroxymethyl)-7,8-dihydropterin <=> 6-Hydroxymethyl-7,8-dihydropterin diphosphate. ATP + 6-(Hydroxymethyl)-7,8-dihydropterin <=> AMP + 6-Hydroxymethyl-7,8-dihydropterin diphosphate (R03503, EC 2.7.6.3). Catalysed by 2-amino-4-hydroxy-6-hydroxymethyldihydropteridine diphosphokinase: folK (EZV63_19890).
6-(Hydroxymethyl)-7,8-dihydropterin <=> Dihydropteroate. 6-(Hydroxymethyl)-7,8-dihydropterin + 4-Aminobenzoate <=> Dihydropteroate + H2O (R03066, EC 2.5.1.15). Catalysed by dihydropteroate synthase: folP (EZV63_19910).
6-Hydroxymethyl-7,8-dihydropterin diphosphate <=> Dihydropteroate. 6-Hydroxymethyl-7,8-dihydropterin diphosphate + 4-Aminobenzoate <=> Diphosphate + Dihydropteroate (R03067, EC 2.5.1.15). Catalysed by dihydropteroate synthase: folP.
5'-Methylthioadenosine <=> S-Methyl-5-thio-D-ribose 1-phosphate. 5'-Methylthioadenosine + Orthophosphate <=> Adenine + S-Methyl-5-thio-D-ribose 1-phosphate (R01402, EC 2.4.2.28). Catalysed by purine-nucleoside/S-methyl-5'-thioadenosine phosphorylase / adenosine deaminase: pgeF (EZV63_08560).
S-Methyl-5-thio-D-ribose 1-phosphate <=> S-Methyl-5-thio-D-ribulose 1-phosphate (R04420, EC 5.3.1.23). Catalysed by methylthioribose-1-phosphate isomerase: mtnA (EZV63_13435).
Cobalt-precorrin 4 <=> Cobalt-precorrin 5A. Cobalt-precorrin 4 + S-Adenosyl-L-methionine <=> Cobalt-precorrin 5A + S-Adenosyl-L-homocysteine (R05810, EC 2.1.1.271). Catalysed by precorrin-4/cobalt-precorrin-4 C11-methyltransferase: cobM (EZV63_20540).
Cobalt-dihydro-precorrin 6 <=> Cobalt-precorrin 7. Cobalt-dihydro-precorrin 6 + S-Adenosyl-L-methionine <=> Cobalt-precorrin 7 + S-Adenosyl-L-homocysteine + CO2 (R07774, EC 2.1.1.196). Catalysed by precorrin-6B C5,15-methyltransferase / cobalt-precorrin-6B C5,C15-methyltransferase: cbiE (EZV63_06015), cbiE (EZV63_20535).
Cobalt-precorrin 7 <=> Cobalt-precorrin 8. Cobalt-precorrin 7 + S-Adenosyl-L-methionine <=> Cobalt-precorrin 8 + S-Adenosyl-L-homocysteine (R07775, EC 2.1.1.289). Catalysed by precorrin-6B C5,15-methyltransferase / cobalt-precorrin-6B C5,C15-methyltransferase: cbiE.
Cobalt-precorrin 8 <=> Cobyrinate (R05814, EC 5.4.99.60). Catalysed by precorrin-8X/cobalt-precorrin-8 methylmutase: EZV63_20560.
5-Phosphoribosylamine <=> 5'-Phosphoribosylglycinamide. ATP + 5-Phosphoribosylamine + Glycine <=> ADP + Orthophosphate + 5'-Phosphoribosylglycinamide (R04144, EC 6.3.4.13). Catalysed by phosphoribosylamine---glycine ligase: purD (EZV63_16805).
5'-Phosphoribosyl-N-formylglycinamide <=> 2-(Formamido)-N1-(5'-phosphoribosyl)acetamidine. ATP + 5'-Phosphoribosyl-N-formylglycinamide + L-Glutamine + H2O <=> ADP + Orthophosphate + 2-(Formamido)-N1-(5'-phosphoribosyl)acetamidine + L-Glutamate (R04463, EC 6.3.5.3). Catalysed by phosphoribosylformylglycinamidine synthase subunit PurS: purS (EZV63_16745); phosphoribosylformylglycinamidine synthase subunit PurQ / glutaminase: purQ (EZV63_16740); phosphoribosylformylglycinamidine synthase subunit PurL: purL (EZV63_16735).
5-Carboxyamino-1-(5-phospho-D-ribosyl)imidazole <=> 1-(5-Phospho-D-ribosyl)-5-amino-4-imidazolecarboxylate (R07405, EC 5.4.99.18). Catalysed by 5-(carboxyamino)imidazole ribonucleotide mutase: purE (EZV63_13680).
1-(5'-Phosphoribosyl)-5-amino-4-imidazolecarboxamide <=> 1-(5'-Phosphoribosyl)-5-formamido-4-imidazolecarboxamide. 10-Formyltetrahydrofolate + 1-(5'-Phosphoribosyl)-5-amino-4-imidazolecarboxamide <=> Tetrahydrofolate + 1-(5'-Phosphoribosyl)-5-formamido-4-imidazolecarboxamide (R04560, EC 2.1.2.3). Catalysed by phosphoribosylaminoimidazolecarboxamide formyltransferase / IMP cyclohydrolase: purH (EZV63_22415).
1-(5'-Phosphoribosyl)-5-formamido-4-imidazolecarboxamide <=> IMP. IMP + H2O <=> 1-(5'-Phosphoribosyl)-5-formamido-4-imidazolecarboxamide (R01127, EC 3.5.4.10). Catalysed by phosphoribosylaminoimidazolecarboxamide formyltransferase / IMP cyclohydrolase: purH.
15-cis-Phytoene <=> all-trans-Phytofluene. 15-cis-Phytoene + Acceptor <=> all-trans-Phytofluene + Reduced acceptor (R09692, EC 1.3.99.28, 1.3.99.29, 1.3.99.31). Catalysed by phytoene desaturase: crtI (EZV63_02240).
all-trans-Phytofluene <=> all-trans-zeta-Carotene. all-trans-Phytofluene + Acceptor <=> all-trans-zeta-Carotene + Reduced acceptor (R04787, EC 1.3.99.28, 1.3.99.29, 1.3.99.31). Catalysed by phytoene desaturase: crtI.
all-trans-zeta-Carotene <=> all-trans-Neurosporene. all-trans-zeta-Carotene + Reduced acceptor + Oxygen <=> all-trans-Neurosporene + 2 H2O + Acceptor (R04798, EC 1.3.99.26, 1.3.99.28, 1.3.99.31). Catalysed by phytoene desaturase: crtI.
all-trans-Neurosporene <=> Lycopene. all-trans-Neurosporene + Reduced acceptor + Oxygen <=> Lycopene + Acceptor + 2 H2O (R04800, EC 1.3.99.26, 1.3.99.31). Catalysed by phytoene desaturase: crtI.
D-Fructose 6-phosphate <=> D-Fructose 1,6-bisphosphate. ATP + D-Fructose 6-phosphate <=> ADP + D-Fructose 1,6-bisphosphate (R00756, EC 2.7.1.11). Catalysed by ATP-dependent phosphofructokinase / diphosphate-dependent phosphofructokinase: EZV63_08755.
Phosphoenolpyruvate <=> Pyruvate. ATP + Pyruvate <=> ADP + Phosphoenolpyruvate (R00200, EC 2.7.1.40). Catalysed by pyruvate kinase: pyk (EZV63_08230), pyk (EZV63_25290).
5-Aminopentanoate <=> 5-Oxopentanoate. 5-Aminopentanoate + 2-Oxoglutarate <=> 5-Oxopentanoate + L-Glutamate (R02274, EC 2.6.1.48). Catalysed by 4-aminobutyrate aminotransferase / (S)-3-amino-2-methylpropionate transaminase / 5-aminovalerate transaminase: gabT (EZV63_26505).
(S)-2-Hydroxyglutarate <=> 2-Oxoglutarate. (S)-2-Hydroxyglutarate + Quinone <=> 2-Oxoglutarate + Hydroquinone (R12217, EC 1.1.5.13). Catalysed by (S)-2-hydroxyglutarate dehydrogenase: lhgO (EZV63_16430).
Precorrin 3A <=> Precorrin 3B. Precorrin 3A + Oxygen + NADH + H+ <=> Precorrin 3B + NAD+ + H2O (R05217, EC 1.14.13.83). Catalysed by precorrin-3B synthase: cobG (EZV63_20565).
Precorrin 4 <=> Precorrin 5. S-Adenosyl-L-methionine + Precorrin 4 <=> S-Adenosyl-L-homocysteine + Precorrin 5 (R05181, EC 2.1.1.133). Catalysed by precorrin-4/cobalt-precorrin-4 C11-methyltransferase: cobM.
Precorrin 5 <=> Precorrin 6X. Precorrin 6X + Acetate + S-Adenosyl-L-homocysteine <=> Precorrin 5 + S-Adenosyl-L-methionine + H2O (R05219, EC 2.1.1.152). Catalysed by precorrin-6A synthase: cobF (EZV63_32435).
Precorrin 6Y <=> Precorrin 8X. 2 S-Adenosyl-L-methionine + Precorrin 6Y <=> 2 S-Adenosyl-L-homocysteine + Precorrin 8X + CO2 (R05149, EC 2.1.1.132). Catalysed by precorrin-6B C5,15-methyltransferase / cobalt-precorrin-6B C5,C15-methyltransferase: cbiE.
Precorrin 8X <=> Hydrogenobyrinate (R05177, EC 5.4.99.61). Catalysed by precorrin-8X/cobalt-precorrin-8 methylmutase: EZV63_20560.
Hydrogenobyrinate a,c diamide <=> Cob(II)yrinate a,c diamide. Hydrogenobyrinate a,c diamide + Cobalt ion + ATP + H2O <=> Cob(II)yrinate a,c diamide + Orthophosphate + ADP + H+ (R05227, EC 6.6.1.2). Catalysed by cobaltochelatase CobN: cobN (EZV63_20570).
Anhydrotetracycline <=> 5a,11a-Dehydrotetracycline. Anhydrotetracycline + Oxygen + NADPH + H+ <=> 5a,11a-Dehydrotetracycline + NADP+ + H2O (R04060, EC 1.14.13.38). Catalysed by anhydrotetracycline 6-monooxygenase / 5a,11a-dehydrotetracycline 5-monooxygenase: EZV63_00255.
5a,11a-Dehydrotetracycline <=> 5a,11a-Dehydrooxytetracycline. 5a,11a-Dehydrotetracycline + NADPH + H+ + Oxygen <=> 5a,11a-Dehydrooxytetracycline + NADP+ + H2O (R09198, EC 1.14.13.234). Catalysed by anhydrotetracycline 6-monooxygenase / 5a,11a-dehydrotetracycline 5-monooxygenase: EZV63_00255.
2-Phosphoglycolate <=> Glycolate. 2-Phosphoglycolate + H2O <=> Glycolate + Orthophosphate (R01334, EC 3.1.3.18). Catalysed by phosphoglycolate phosphatase: EZV63_15175.
3-Ketoglutaryl-[acp] methyl ester <=> 3-Hydroxyglutaryl-[acp] methyl ester. 3-Ketoglutaryl-[acp] methyl ester + NADPH + H+ <=> 3-Hydroxyglutaryl-[acp] methyl ester + NADP+ (R10116, EC 1.1.1.100). Catalysed by 3-oxoacyl-[acyl-carrier protein] reductase: EZV63_14145.
3-Ketopimeloyl-[acp] methyl ester <=> 3-Hydroxypimeloyl-[acp] methyl ester. 3-Ketopimeloyl-[acp] methyl ester + NADPH + H+ <=> 3-Hydroxypimeloyl-[acp] methyl ester + NADP+ (R10120, EC 1.1.1.100). Catalysed by 3-oxoacyl-[acyl-carrier protein] reductase: EZV63_14145.
1,7-Diphospho-1-epi-valienol <=> NDP-1-epi-valienol 7-phosphate. 1,7-Diphospho-1-epi-valienol + Nucleoside triphosphate <=> NDP-1-epi-valienol 7-phosphate + Diphosphate (R11246, EC 2.7.7.91). Catalysed by valienol-1-phosphate guanylyltransferase: EZV63_03175.
dTDP-4-amino-4,6-dideoxy-D-glucose + NDP-1-epi-valienol 7-phosphate <=> dTDP-acarviose-7-phosphate. NDP-1-epi-valienol 7-phosphate + dTDP-4-amino-4,6-dideoxy-D-glucose <=> dTDP-acarviose-7-phosphate (R11247, EC 2.4.-.-). Catalysed by glycosyltransferase AcbS: EZV63_03145.
Guanosine <=> alpha-D-Ribose 1-phosphate. Guanosine + Orthophosphate <=> Guanine + alpha-D-Ribose 1-phosphate (R02147, EC 2.4.2.1). Catalysed by purine-nucleoside/S-methyl-5'-thioadenosine phosphorylase / adenosine deaminase: pgeF.
GTP <=> 2,5-Diamino-6-(5-phospho-D-ribosylamino)pyrimidin-4(3H)-one. GTP + 4 H2O <=> Formate + 2,5-Diamino-6-(5-phospho-D-ribosylamino)pyrimidin-4(3H)-one + 2 Orthophosphate (R00425, EC 3.5.4.25). Catalysed by GTP cyclohydrolase II: ribA (EZV63_31595); 3,4-dihydroxy 2-butanone 4-phosphate synthase / GTP cyclohydrolase II: EZV63_05415.
D-Ribulose 5-phosphate <=> L-3,4-Dihydroxybutan-2-one 4-phosphate. D-Ribulose 5-phosphate <=> L-3,4-Dihydroxybutan-2-one 4-phosphate + Formate (R07281, EC 4.1.99.12). Catalysed by 3,4-dihydroxy 2-butanone 4-phosphate synthase / GTP cyclohydrolase II: EZV63_05415.

The pathway described above: Metabolic pathways - Streptomyces sp. VN1
KEGG pathway strv01100
